Generated by homology with MetaCyc database (JunGeng/Microbiota-D3): pyrimidine deoxyribonucleotides de novo biosynthesis I
Organism: Blautia hansenii DSM 20583
4 reactions and 5 genes.

reaction | equation | compartment | EC | gene rule | PMID
DTDPKIN-RXN: dTDP kinase | ATP + dTDP → ADP + dTTP | system | 2.7.4.6 | CGC63_RS12690 | -
CDPREDUCT-RXN: CDP reductase | CDP + Red-Thioredoxin → dCDP + Ox-Thioredoxin + H2O | system | 1.17.4.1 | CGC63_RS09240 or CGC63_RS04625 or CGC63_RS08915 | -
DCDPKIN-RXN: dCDP kinase | ATP + dCDP → ADP + dCTP | system | 2.7.4.6 | CGC63_RS12690 | -
THYMIDYLATESYN-RXN: dTMP synthase;thymidylate synthase;5,10-methylenetetrahydrofolate:dUMP C-methyltransferase | dUMP + (-)CH2H4folate → DIHYDROFOLATE-GLU-N + dTMP | system | 2.1.1.45 | thyA | -